87541.3 (emmamglass/bacterialvaginosis_interactions), a genome-scale metabolic model of Aerococcus christensenii: subsystems with one or two reactions
The model file names no subsystems; reactions are grouped by the subsystem or pathway that their identifiers have in BiGG, VMH, KEGG or MetaCyc, so a group may be only a fragment of its pathway.
Gene identifiers with a prefix, such as acg:AWM71_01880, appear to be sequence matches in KEGG and can belong to other species.

- L-Alanine <-> D-Alanine in the cytosol. ALAR (EC 5.1.1.1), encoded by acg:AWM71_01880 or taci:TDSAC_0232.
- ATP + 2 D-Alanine -> ADP + Phosphate + H+ + Ala-Ala in the cytosol. ALAALAr (EC 6.3.2.4), encoded by acg:AWM71_04310.
Subsystem: D-Alanine metabolism

- 5-Methylthioadenosine + H2O + H+ <-> 5'-Deoxy-5'-methylthioinosine + NH3 in the cytosol. S-Methyl-5'-Thioadenosine Amidohydrolase (EC 3.5.4.31), encoded by bmyo:BG05_4117 or bcer:BCK_25260 or saf:SULAZ_1366.
Subsystem: S-methyl-5'-thioadenosine degradation III

- Glycine + Tetrahydrofolate + NAD <-> CO2 + 5-10-Methylenetetrahydrofolate + NADH + NH3 in the cytosol. Aminomethyltransferase (EC 1.4.4.2, 1.8.1.4, 2.1.2.10), encoded by acg:AWM71_04730 or acg:AWM71_06345 or acg:AWM71_00700 or acg:AWM71_01755.
- 2 H2O2 -> 2 H2O + O2 in the cytosol. CAT (EC 1.11.1.21, 1.11.1.6), encoded by rsa:RSal33209_0845.
Subsystem: Glyoxylate and dicarboxylate metabolism

- CoA + NAD + Pyruvate <-> Acetyl-CoA + NADH + CO2 in the cytosol. Pyruvate Dehydrogenase (EC 1.2.1.-, 1.2.1.M10, 1.2.4.1), encoded by acg:AWM71_06345 or acg:AWM71_01765 or vmo:VMUT_1161 or acg:AWM71_01770 or acg:AWM71_01755 or acg:AWM71_01760.
Subsystem: pyruvate fermentation to acetate and lactate I

- 2-Oxoglutarate + NAD + CoA <-> Succinyl-CoA + NADH + CO2 in the cytosol. 2-Oxoglutarate dehydrogenase complex (EC 1.2.1.M9, 1.2.4.2, 1.8.1.4), encoded by acg:AWM71_06345 or acg:AWM71_01755.
Subsystem: superpathway of cytosolic glycolysis (plants), pyruvate dehydrogenase and TCA cycle

- 2-Oxepanone + H2O -> 6-Hydroxyhexanoate + H+ in the cytosol. epsilon-Caprolactone lactonohydrolase (EC 3.1.1.-, 3.1.1.17), encoded by lmoi:VV02_08280 or mpo:Mpop_4893 or lmoi:VV02_16325.
Subsystem: Caprolactam degradation

- Succinate + Q <-> Fumarate + QH2 in the cytosol. Complex_II (EC 1.3.5.1), encoded by aoe:Clos_2307 or acg:AWM71_02990 or acg:AWM71_02700 or lpx:ASU28_14005 or ddh:Desde_3673 or blr:BRLA_c045290 or ebf:D782_1666 or salv:SALWKB2_0870 or tphg:FUT81_04595.
- L-Malate <-> H2O + Fumarate in the cytosol. Fumarate Hydratase (EC 4.2.1.2), encoded by acg:AWM71_03000.
Subsystem: Citrate cycle (TCA cycle)

- 2-Hydroxymuconate <-> 4-Oxalocrotonate in the cytosol. 4-oxalocrotonate tautomerase (EC 5.3.2.-, 5.3.2.6), encoded by acg:AWM71_03685.
Subsystem: Benzoate degradation

- 2-Hydroxy-5-methyl-cis,cis-muconate <-> 2-Oxo-5-methyl-cis-muconate in the cytosol. 2-Hydroxy-5-Methyl-Cis,Cis-Muconate 2-Oxo-5-Methyl-Cis-Muconate Isomerase (EC 5.3.2.-), encoded by acg:AWM71_03685.
Subsystem: Xylene degradation

- GDP-mannose + Dolichyl phosphate + H+ <-> Dolichyl phosphate D-mannose + GDP in the cytosol. GDPmannose:dolichyl-phosphate O-beta-D-mannosyltransferase (EC 2.4.1.83), encoded by pact:CA264_12670 or fnu:FN1094 or mag:amb1082.
Subsystem: N-Glycan biosynthesis

- (R)-3-Hydroxybutanoate + NAD <-> Acetoacetate + NADH + H+ in the cytosol. 3-Hydroxybutanoate:Nad+ Oxidoreductase, Glyoxysome (EC 1.1.1.30), encoded by aur:HMPREF9243_0367.
- Acetoacetyl-CoA + H2O + Acetyl-CoA -> HMG-CoA + CoA + H+ in the cytosol. Hydroxymethylglutaryl Coa Synthase, Mitochondrial (EC 2.3.3.10, 4.1.3.5), encoded by acg:AWM71_01805.
Subsystem: Synthesis and degradation of ketone bodies

- R-S-Cysteinylglycine + H2O <-> R-S-Alanine + Glycine in the cytosol. Cytosol Aminopeptidase (EC 3.4.11.1, 3.4.11.2, 3.4.11.23), encoded by tig:THII_3486 or acg:AWM71_02285 or acg:AWM71_06540.
- Cys-Gly + H2O <-> L-Cysteine + Glycine in the cytosol. L-cysteinylglycine dipeptidase (EC 3.4.11.1, 3.4.11.2, 3.4.11.23), encoded by tig:THII_3486 or acg:AWM71_02285 or acg:AWM71_06540.
Subsystem: Glutathione metabolism

- Phosphoenolpyruvate + Glycerone -> Glycerone-phosphate + Pyruvate in the cytosol. Phosphoenolpyruvate:glycerone phosphotransferase (EC 2.7.1.121), encoded by smx:SM11_pD1305 or cai:Caci_1098 or flh:EJ997_11765 or lne:FZC33_06400 or rjg:CCGE525_31900 or alf:CFBP5473_16445.
Subsystem: glycerol degradation V

- 7alpha,12alpha-Dihydroxy-3-oxochol-4-enoate -> 12alpha-Hydroxy-3-oxochola-4,6-dienoate + H2O in the cytosol. 7alpha,12alpha-dihydroxy-3-oxochol-4-enoate hydro-lyase (EC 4.2.1.106), encoded by ag:ACF20986.
Subsystem: bile acid 7alpha-dehydroxylation

- Acetate + ATP <-> ADP + Acetylphosphate in the cytosol. Acetate Kinase (Ec:2.7.2.1) (EC 2.7.2.15), encoded by acg:AWM71_06840 or achr:C2U31_11105.
- Phosphate + Acetyl-CoA <-> CoA + Acetylphosphate in the cytosol. Acetyl-Coa:Phosphate Acetyltransferase (EC 2.3.1.8), encoded by acg:AWM71_05365.
Subsystem: Taurine and hypotaurine metabolism

- Inositol 1-phosphate + H2O -> L-Inositol + Phosphate in the cytosol. 1D-myo-Inositol 1-phosphate phosphohydrolase (EC 3.1.3.25), encoded by acg:AWM71_03520 or acg:AWM71_01725.
- Inositol 4-phosphate + H2O -> Phosphate + L-Inositol in the cytosol. 1D-myo-Inositol 4-phosphate phosphohydrolase (EC 3.1.3.25), encoded by acg:AWM71_03520 or acg:AWM71_01725.
Subsystem: Inositol phosphate metabolism

- Inositol 3-phosphate + H2O -> Phosphate + L-Inositol in the cytosol. Myo-Inositol-1(Or 4)-Monophosphatase (EC 3.1.3.25), encoded by acg:AWM71_03520 or acg:AWM71_01725.
- ATP + D-Glucose <-> ADP + H+ + D-glucose-6-phosphate in the cytosol. Hexokinase (EC 2.7.1.1, 2.7.1.2), encoded by acg:AWM71_05130.
Subsystem: Streptomycin biosynthesis

- Molybdate + 5'-O-{[({[(5aR,8R,9aR)-2-amino-4-oxo-6-sulfanyl-7-sulfido-3,5,5a,8,9a,10-hexahydro-4H-pyrano[3,2-g]pteridin-8-yl]methoxy}phosphinato)oxy]phosphinato}adenosine + H+ <-> Mo-molybdopterin + H2O + AMP in the cytosol. Adenylyl-Molybdopterin:Molybdate Molybdate Transferase (Amp-Forming) (EC 2.10.1.1), encoded by aai:AARI_04680 or iva:Isova_2221.
Subsystem: molybdenum cofactor biosynthesis

- Acrylamide + H2O -> Acrylate + NH3 in the cytosol. Acrylamidase (EC 3.5.1.4), encoded by lagg:B0E33_10030 or acg:AWM71_02425 or acg:AWM71_02430.
- Acetate + Lactoyl-CoA <-> Acetyl-CoA + L-Lactate in the cytosol. rxn03798 (EC 2.8.3.1), encoded by acg:AWM71_00190.
Subsystem: Styrene degradation

- Indole-3-acetamide + H2O -> Indoleacetate + NH3 in the cytosol. Indole Acetamide Hydrolase (EC 3.5.1.4), encoded by lagg:B0E33_10030 or acg:AWM71_02425 or acg:AWM71_02430.
- 2 3-Hydroxyanthranilate + 4 O2 -> 2 O2- + Cinnavalininate + 2 H2O2 + 2 H+ in the cytosol. Hydorogen-peroxide:hydrogen-peroxide oxidoreductase (EC 1.11.1.21, 1.11.1.6), encoded by rsa:RSal33209_0845.
Subsystem: Tryptophan metabolism

- O-Acetyl-L-serine + Selenide <-> Selenocysteine + Acetate in the cytosol. O3-Acetyl-L-serine acetate-lyase (adding hydrogen sulfide) (EC 2.5.1.47), encoded by acg:AWM71_03140.
Subsystem: superpathway of seleno-compound metabolism

- 5-Formiminotetrahydrofolate + L-Glutamate <-> N-Formimino-L-glutamate + Tetrahydrofolate in the cytosol. 5-Formiminotetrahydrofolate:L-glutamate N-formiminotransferase (EC 2.1.2.5), encoded by ttr:Tter_0694.
Subsystem: Histidine metabolism

- NAD + FMNH2 <-> NADH + FMN + H+ in the cytosol. FMNH2:NAD+ oxidoreductase (EC 1.5.1.-, 1.5.1.29, 1.5.1.39), encoded by ljo:LJ_0548.
Subsystem: Butirosin and neomycin biosynthesis

- 3-Oxostearoyl-CoA + NADPH + H+ <-> 3-Hydroxystearoyl-CoA + NADP in the cytosol. rxn07573 (EC 1.1.1.-), encoded by acg:AWM71_06410 or acg:AWM71_07425 or acg:AWM71_07055 or acg:AWM71_06310.
Subsystem: Biosynthesis of unsaturated fatty acids

- Glu-tRNA(Gln) + H2O + ATP + L-Glutamine <-> Gln-tRNA(Gln) + ADP + Phosphate + L-Glutamate + H+ in the cytosol. Glu-Trna(Gln):L-Glutamine Amido-Ligase(Adp-Forming) (EC 6.3.5.7), encoded by acg:AWM71_02865 or acg:AWM71_02860 or acg:AWM71_02855.
- Asn-tRNA(Asn) + ADP + Phosphate + L-Glutamate + 2 H+ <-> Asp-tRNA(Asn) + H2O + ATP + L-Glutamine in the cytosol. Asp-tRNA(Asn):L-glutamine amido-ligase (ADP-forming) (EC 6.3.5.6), encoded by acg:AWM71_02865 or acg:AWM71_02860 or acg:AWM71_02855.
Subsystem: Aminoacyl-tRNA biosynthesis

- Ethyne + H2O + ATP + H+ + Reducedferredoxin <-> Ethylene + ADP + Phosphate + Oxidizedferredoxin in the cytosol. Reduced Ferredoxin:Acetylene Oxidoreductase (Atp-Hydrolysing) (EC 1.18.6.1), encoded by mig:Metig_1419.
- cis-3-Chloro-2-propene-1-ol + NAD <-> cis-3-Chloroallyl aldehyde + NADH + H+ in the cytosol. cis-3-Chloro-2-propene-1-ol:NAD+ oxidoreductase (EC 1.1.1.1), encoded by asan:AWM72_04835.
Subsystem: Chloroalkane and chloroalkene degradation

- L-Ascorbate + Protein N-pros-phosphohistidine <-> L-Ascorbate 6-phosphate + Protein histidine in the cytosol. rxn07486 (EC 2.7.1.69), encoded by stb:SGPB_1907 or acg:AWM71_03780 or tmt:Tmath_0342 or acg:AWM71_03545 or acg:AWM71_03550 or acg:AWM71_03830.
- H2O + L-Ascorbate 6-phosphate <-> 3-keto-L-gulonate-6-phosphate in the cytosol. L-ascorbate 6-phosphate lactonase (EC 3.1.1.-), encoded by acg:AWM71_03765 or acg:AWM71_03535.
Subsystem: Ascorbate and aldarate metabolism

- Estrone 3-sulfate + H2O -> Estrone + Sulfate + H+ in the cytosol. Estrone 3-sulfate sulfohydrolase (EC 3.1.6.1, 3.1.6.2), encoded by vir:X953_15095.
Subsystem: Steroid hormone biosynthesis

- Butyryl-CoA + Acetyl-CoA <-> 3-Oxohexanoyl-CoA + CoA in the cytosol. Acetyl-Coa C-Acyltransferase, Putative / 3-Ketoacyl-Coa Thiolase, Putative (EC 2.3.1.16, 2.3.1.9), encoded by acg:AWM71_00185.
Subsystem: Fatty acid elongation

- ATP + CoA + Propionate -> PPi + AMP + H+ + Propionyl-CoA in the cytosol. Propionate--Coa Ligase (EC 6.2.1.1, 6.2.1.17), encoded by llm:llmg_0627.
Subsystem: beta-alanine biosynthesis II

- 3-Deoxy-D-manno-octulosonate8-phosphate + H2O -> KDO + Phosphate in the cytosol. 3-Deoxy-Manno-Octulosonate-8-Phosphatase (EC 3.1.3.45), encoded by gsb:GSUB_11085.
- CTP + KDO -> CMP-KDO + PPi + H+ in the cytosol. CTP:3-deoxy-D-manno-octulosonate cytidylyltransferase (EC 2.7.7.38), encoded by lyj:FKV23_08795.
Subsystem: Lipopolysaccharide biosynthesis

- (R)-Lipoic acid + ATP -> PPi + Lipoyl-AMP in the cytosol. ATP:lipoate adenylyltransferase (EC 2.7.7.63), encoded by acg:AWM71_02320 or acg:AWM71_06380.
- Lipoyl-AMP + Apoprotein <-> Protein N6-(lipoyl)lysine + AMP + 2 H+ in the cytosol. rxn07585 (EC 2.7.7.63), encoded by acg:AWM71_02320 or acg:AWM71_06380.
Subsystem: Lipoic acid metabolism

- H2O + (R)-Prunasin <-> Mandelonitrile + ALPHA-D-GLUCOSE in the cytosol. (R)-Prunasin beta-D-glucohydrolase (EC 3.2.1.118), encoded by noa:BKM31_32915.
- (R)-Prunasin + ALPHA-D-GLUCOSE <-> (R)-Amygdalin + H2O in the cytosol. amygdalin beta-glucosidase (EC 3.2.1.117), encoded by noa:BKM31_32915.
Subsystem: Cyanoamino acid metabolism

- beta-D-Glucosyl-2-coumarinate + H2O <-> beta-D-Glucose + 2-Coumarinate in the cytosol. Beta-D-Glucosyl-2-Coumarinate Glucohydrolase (EC 3.2.1.21), encoded by noa:BKM31_32915.
Subsystem: Phenylpropanoid biosynthesis

- Aminofructose 6-phosphate + ribose-5-phosphate <-> Iminoerythrose 4-phosphate + Sedoheptulose7-phosphate in the cytosol. 1-deoxy-1-imino-D-erythrose 4-phosphate synthase (EC 2.2.1.1), encoded by acg:AWM71_03025.
Subsystem: Biosynthesis of ansamycins

- NH3 + Toxopyrimidine -> (4-amino-2-methylpyrimidin-5-yl)methanaminium + H2O + H+ in the cytosol. 4-amino-5-aminomethyl-2-methylpyrimidine aminohydrolase (EC 3.5.99.2), encoded by bprs:CK3_22260 or acg:AWM71_06125.
Subsystem: base-degraded thiamine salvage

- Chloral hydrate + NADH + H+ <-> Trichloroethanol + H2O + NAD in the cytosol. Trichloroethanol:NAD+ oxidoreductase (EC 1.1.1.1), encoded by asan:AWM72_04835.
Subsystem: Metabolism of xenobiotics by cytochrome P450

- (2-Naphthyl)methanol + NAD <-> 2-Naphthaldehyde + NADH + H+ in the cytosol. Alcohol:Nad+ Oxidoreductase (EC 1.1.1.1), encoded by asan:AWM72_04835.
- 1-Naphthalenemethanol + NAD <-> 1-Naphthaldehyde + NADH + H+ in the cytosol. 1-Hydroxymethylnaphthalene:Nad+ Oxidoreductase (EC 1.1.1.1), encoded by asan:AWM72_04835.
Subsystem: Naphthalene degradation

- 3,4-Dihydroxymandelaldehyde + NADH + H+ <-> 3,4-Dihydroxyphenylethyleneglycol + NAD in the cytosol. 3,4-Dihydroxyphenylglycolaldehyde Reductase (EC 1.1.1.1), encoded by asan:AWM72_04835.
Subsystem: Tyrosine metabolism

- Retinol + NAD <-> Retinal + NADH + H+ in the cytosol. Retinol Dehydrogenase (EC 1.1.1.1, 1.1.1.105), encoded by asan:AWM72_04835.
Subsystem: Retinol metabolism

- UDP-N-acetylglucosamine + Undecaprenylphosphate <-> Undecaprenyl diphospho N-acetyl-glucosamine + UMP in the cytosol. Udp-N-Acetyl-D-Glucosamine:Undecaprenyl-Phosphate N-Acetyl-D-Glucosamine Phosphotransferase (EC 2.7.8.33), no gene assigned.
Subsystem: enterobacterial common antigen biosynthesis

- Undecaprenyl diphospho N-acetyl-glucosamine + UDP-N-acetyl-D-mannosamine <-> N-Acetyl-beta-D-mannosaminyl-1,4-N-acetyl-D- glucosaminyldiphosphoundecaprenol + UDP in the cytosol. Udp-N-Acetyl-D-Mannosamine:N-Acetyl-Beta-D-Glucosaminyldiphosphoundecaprenol Beta-1,4-N-Acetylmannosaminyltransferase (EC 2.4.1.187), no gene assigned.
Subsystem: poly(ribitol phosphate) wall teichoic acid biosynthesis I (B. subtilis)

- H2O + Canavanine <-> Canaline + H+ + Urea in the cytosol. RXN-34 (EC 3.5.3.1), no gene assigned.
- NADPH + 2 H+ + Canaline -> NADP + NH3 + L-Homoserine in the cytosol. RXN-35 (EC 1.6.6.-), no gene assigned.
Subsystem: canavanine degradation

- 6 Oxidized-ferredoxins + 3 H2O + H2S <-> 6 Reduced-ferredoxins + 6 H+ + Sulfite in the cytosol. SULFITE-REDUCTASE-FERREDOXIN-RXN (EC 1.8.7.1), no gene assigned.
Subsystem: assimilatory sulfate reduction II

- 3 H+ + H2S + L-Aspartate4-semialdehyde + 2 Reduced-ferredoxins <-> H2O + Homocysteine + 2 Oxidized-ferredoxins in the cytosol. rxn41427_c (EC 2.8.1.m), no gene assigned.
Subsystem: L-methionine biosynthesis IV (archaea)

- Glycerol-3-phosphate + strcoa <-> CoA + 1-octadecanoyl-sn-glycerol 3-phosphate in the cytosol. Acyl-Coa:Sn-Glycerol-3-Phosphate 1-O-Acyltransferase (EC 2.3.1.15), no gene assigned.
Subsystem: superpathway of phospholipid biosynthesis I (bacteria)

- NADH-P-OR-NOP + H+ + p-hydroxyphenylpyruvate <-> (R)-3-(4-Hydroxyphenyl)lactate + NAD(P)+ in the cytosol. (R)-Aromatic Lactate Dehydrogenase (EC 1.1.1.222, 1.1.1.237), no gene assigned.
Subsystem: rosmarinic acid biosynthesis I

- ATP + fructoselysine <-> Fructoselysine 6-phosphate + ADP + H+ in the cytosol. rxn11510 (EC 2.7.1.-, 2.7.1.218), no gene assigned.
Subsystem: fructoselysine and psicoselysine degradation

- O2 + 3 H+ + Anthranilate + NADH-P-OR-NOP <-> CO2 + NH3 + Catechol + NAD(P)+ in the cytosol. Anthranilate Hydroxylase (EC 1.14.12.1), no gene assigned.
Subsystem: indole-3-acetate degradation

- 2 Farnesyldiphosphate + NADH-P-OR-NOP <-> 2 PPi + H+ + Supraene + NAD(P)+ in the cytosol. squalene synthase (EC 2.5.1.21), no gene assigned.
Subsystem: superpathway of ergosterol biosynthesis I

- NAD + 2 H2 + 2 Oxidized-ferredoxins <-> NADH + 3 H+ + 2 Reduced-ferredoxins in the cytosol. bifurcating [FeFe] hydrogenase (EC 1.12.1.4), no gene assigned.
Subsystem: hydrogen production I

- 2 Fe2+ [extracellular] <-> 2 Fe2+ [cytosol]. RXN-9458.ce, no gene assigned.
Subsystem: iron reduction and absorption

- L-2,4-Diaminobutyrate + 2 N5-formyl-N5-hydroxy-L-ornithine + 11 ATP + L-Glutamate + L-Lysine + L-Arginine + 2 L-Serine + L-Tyrosine + 2 L-Threonine <-> ferribactin + H2O + 11 PPi + 11 AMP + 22 H+ in the cytosol. rxn42091_c, no gene assigned.
- 2 N5-formyl-N5-hydroxy-L-ornithine + L-Glutamate + L-Lysine + L-Arginine + 2 L-Serine + L-Tyrosine + 2 L-Threonine + L-2,4-Diaminobutyrate <-> ferribactin + 12 H2O in the cytosol. RXN-11126, no gene assigned.
Subsystem: pyoverdine I biosynthesis

- D-Glucose [extracellular] + H+ [extracellular] <-> D-Glucose [cytosol] + H+ [cytosol]. D-glucose transport in via proton symport, no gene assigned.
Subsystem: 1,3-propanediol biosynthesis (engineered)